Cardiolipin Biosynthesis CL(i-12:0/18:2(9Z,11Z)/18:2(9Z,11Z)/i-16:0) (SMP0049133, PW050041)

Organism: Homo sapiens
Category: Disease

Reactions:
1. NADH + Dihydroxyacetone phosphate + Hydrogen Ion => NAD + Glycerol 3-phosphate; enzyme: Glycerol-3-phosphate dehydrogenase [NAD(+)], cytoplasmic (GPD1)
2. Isododecanoyl-CoA + Glycerol 3-phosphate => Coenzyme A + LPA(i-12:0/0:0); enzyme: Glycerol-3-phosphate acyltransferase 1, mitochondrial (GPAM)
3. LPA(i-12:0/0:0) + (9Z,11Z)-Octadecadienoyl-CoA => Coenzyme A + PA(i-12:0/18:2(9Z,11Z)); enzyme: 1-acyl-sn-glycerol-3-phosphate acyltransferase epsilon (AGPAT5)
4. Cytidine triphosphate + PA(i-12:0/18:2(9Z,11Z)) => CDP-DG(i-12:0/18:2(9Z,11Z)) + Pyrophosphate; enzyme: Phosphatidate cytidylyltransferase 2 (CDS2); EC 2.7.7.41
5. CDP-DG(i-12:0/18:2(9Z,11Z)) + Glycerol 3-phosphate => Cytidine monophosphate + PGP(i-12:0/18:2(9Z,11Z)); enzyme: CDP-diacylglycerol--glycerol-3-phosphate 3-phosphatidyltransferase, mitochondrial (PGS1); EC 2.7.8.5
6. PGP(i-12:0/18:2(9Z,11Z)) + Water => PG(i-12:0/18:2(9Z,11Z)) + Phosphate; enzyme: Phosphatidylglycerophosphatase and protein-tyrosine phosphatase 1 (PTPMT1)
7. PG(i-12:0/18:2(9Z,11Z)) + CDP-DG(18:2(9Z,11Z)/i-16:0) => Cytidine monophosphate + CL(i-12:0/18:2(9Z,11Z)/18:2(9Z,11Z)/i-16:0); enzyme: Cardiolipin synthase (CRLS1)

Linked pathways:
Glycolysis via Dihydroxyacetone phosphate

Proteins:
Phosphatidate cytidylyltransferase 2 (CDS2, O95674); Cardiolipin synthase (CRLS1, Q9UJA2); CDP-diacylglycerol--glycerol-3-phosphate 3-phosphatidyltransferase, mitochondrial (PGS1, Q32NB8); Glycerol-3-phosphate acyltransferase 1, mitochondrial (GPAM, Q9HCL2); Glycerol-3-phosphate dehydrogenase [NAD(+)], cytoplasmic (GPD1, P21695); Phosphatidylglycerophosphatase and protein-tyrosine phosphatase 1 (PTPMT1, Q8WUK0); 1-acyl-sn-glycerol-3-phosphate acyltransferase epsilon (AGPAT5, Q9NUQ2)

Metabolites:
(9Z,11Z)-Octadecadienoyl-CoA; CDP-DG(18:2(9Z,11Z)/i-16:0); CDP-DG(i-12:0/18:2(9Z,11Z)); CL(i-12:0/18:2(9Z,11Z)/18:2(9Z,11Z)/i-16:0); Coenzyme A; Cytidine monophosphate; Cytidine triphosphate; Dihydroxyacetone phosphate; Glycerol 3-phosphate; Hydrogen Ion; Isododecanoyl-CoA; LPA(i-12:0/0:0); NAD; NADH; PA(i-12:0/18:2(9Z,11Z)); PG(i-12:0/18:2(9Z,11Z)); PGP(i-12:0/18:2(9Z,11Z)); Phosphate; Pyrophosphate; Water

Description:
Cardiolipin (CL) is an important component of the inner mitochondrial membrane where it constitutes about 20% of the total lipid composition. It is essential for the optimal function of numerous enzymes that are involved in mitochondrial energy metabolism. (Wikipedia) Cardiolipin biosynthesis occurs mainly in the mitochondria, but there also exists an alternative synthesis route for CDP-diacylglycerol that takes place in the endoplasmic reticulum. This second route may supplement this pathway. All membrane-localized enzymes are coloured dark green in the image. First, dihydroxyacetone phosphate (or glycerone phosphate) from glycolysis is used by the cytosolic enzyme glycerol-3-phosphate dehydrogenase [NAD(+)] to synthesize sn-glycerol 3-phosphate. Second, the mitochondrial outer membrane enzyme glycerol-3-phosphate acyltransferase esterifies an acyl-group to the sn-1 position of sn-glycerol 3-phosphate to form 1-acyl-sn-glycerol 3-phosphate (lysophosphatidic acid or LPA). Third, the enzyme 1-acyl-sn-glycerol-3-phosphate acyltransferase converts LPA into phosphatidic acid (PA or 1,2-diacyl-sn-glycerol 3-phosphate) by esterifying an acyl-group to the sn-2 position of the glycerol backbone. PA is then transferred to the inner mitochondrial membrane to continue cardiolipin synthesis. Fourth, magnesium-dependent phosphatidate cytidylyltransferase catalyzes the conversion of PA into CDP-diacylglycerol. Fifth, CDP-diacylglycerol--glycerol-3-phosphate 3-phosphatidyltransferase synthesizes phosphatidylglycerophosphate (PGP). Sixth, phosphatidylglycerophosphatase and protein-tyrosine phosphatase dephosphorylates PGP to form phosphatidylglycerol (PG). Last, cardiolipin synthase catalyzes the synthesis of cardiolipin by transferring a phosphatidyl group from a second CDP-diacylglycerol to PG. It requires a divalent metal cation cofactor. Newly synthesized cardiolipins undergo remodeling, a process carried out by the enzyme tafazzin. A mutated tafazzin gene disrupts this post-synthetic remodeling and causes Barth syndrome (BTHS), an X-linked human disease (PMID: 16973164). BTHS patients seem to lack acyl specificity and consequently, many potential cardiolipin species can exist (PMID: 16226238).

References:
PMID 16678169, PMID 21173190, PMID 22409430, PMID 18238778, PMID 16460752, PMID 24549054, PMID 7772607, PMID 14702039, PMID 17974005